AGORA2 Acinetobacter guillouiae CIP 63 46: Cholesterol metabolism
Organism: Acinetobacter guillouiae CIP 63 46
3 reactions and 2 genes.

1. Dimethylallyltranstransferase (DMATT), EC 2.5.1.1
   Dimethylallyl diphosphate + Isopentenyl diphosphate → Geranyl diphosphate + Diphosphate  (cytosol)
   Genes: unknown gene and F981_RS14125 and unknown genes

2. Geranyltranstransferase (GRTT), EC 2.5.1.10
   Geranyl diphosphate + Isopentenyl diphosphate → Farnesyl diphosphate + Diphosphate  (cytosol)
   Genes: unknown gene and F981_RS14125 and unknown genes

3. Farnesyltranstransferase (Trans, Trans, Cis-Geranylgeranyl Diphosphate-Generating) (FT), EC 2.5.1.-
   Farnesyl diphosphate + Isopentenyl diphosphate → Diphosphate + trans,trans,cis-Geranylgeranyl diphosphate  (cytosol)
   Genes: F981_RS06445